1951976.0 (lanl/friendlyNets): superpathway of chorismate metabolism
Organism: Lachnospiraceae bacterium UBA1683
3 reactions and 1 gene.
The model file names no subsystems; reactions are grouped by the subsystem or pathway that their identifiers have in BiGG, VMH, KEGG or MetaCyc, so a group may be only a fragment of its pathway.

reaction | equation | compartment | EC | gene rule | PMID
rxn00299_c0: GTP 7,8-8,9-dihydrolase | H2O + GTP => Formate + H+ + 7,8-Dihydroneopterin 3'-triphosphate | cytosol | 3.5.4.16 | MCX4267443.1 | -
rxn08333_c0: 1,4-dihydroxy-2-naphthoate octaprenyltransferase | 1-4-Dihydroxy-2-naphthoate + Farnesylfarnesylgeraniol => CO2 + PPi + 2-Demethylmenaquinol 8 | cytosol | 2.5.1.74 | - | -
rxn40674_c0: 5-demethylubiquinone-8 methyltransferase | S-Adenosyl-L-methionine + 2-Octaprenyl-3-methyl-5-hydroxy-6-methoxy-1,4-benzoquinone => S-Adenosyl-homocysteine + H+ + Ubiquinol-8 | cytosol | 2.1.1.64 | - | -